Organism: Homo sapiens
Category: Metabolic

Description:
A triglyceride (TG, triacylglycerol, TAG, or triacylglyceride) is an ester derived from glycerol and three fatty acids. Triglycerides are the main constituents of body fat in humans and other animals, as well as vegetable fat. They are also present in the blood to enable the bidirectional transference of adipose fat and blood glucose from the liver, and are a major component of human skin oils. (Wikipedia) De novo biosynthesis of triglycerides is also known as the phosphatidic acid pathway, and it is mainly associated with the liver and adipose tissue. All membrane-localized enzymes are coloured dark green in the image. First, dihydroxyacetone phosphate (or glycerone phosphate) from glycolysis is used by the cytosolic enzyme glycerol-3-phosphate dehydrogenase [NAD(+)] to synthesize sn-glycerol 3-phosphate. Second, the mitochondrial outer membrane enzyme glycerol-3-phosphate acyltransferase esterifies an acyl-group to the sn-1 position of sn-glycerol 3-phosphate to form 1-acyl-sn-glycerol 3-phosphate (lysophosphatidic acid or LPA). The next three steps are localized to the endoplasmic reticulum membrane. The enzyme 1-acyl-sn-glycerol-3-phosphate acyltransferase converts LPA into phosphatidic acid (1,2-diacyl-sn-glycerol 3-phosphate) by esterifying an acyl-group to the sn-2 position of the glycerol backbone. Next, magnesium-dependent phosphatidate phosphatase catalyzes the conversion of phosphatidic acid into diacylglycerol. Last, the enzyme diacylglycerol O-acyltransferase synthesizes triacylglycerol from diacylglycerol and a fatty acyl-CoA.

Steps:
1. NADH + Dihydroxyacetone phosphate + Hydrogen Ion => NAD + Glycerol 3-phosphate; catalysed by Glycerol-3-phosphate dehydrogenase [NAD(+)], cytoplasmic (GPD1)
2. Oleoyl-CoA + Glycerol 3-phosphate => Coenzyme A + LPA(18:1(9Z)/0:0); catalysed by Glycerol-3-phosphate acyltransferase 1, mitochondrial (GPAM)
3. Eicosapentaenoyl-CoA + LPA(18:1(9Z)/0:0) => Coenzyme A + PA(18:1(9Z)/20:5(5Z,8Z,11Z,14Z,17Z)); catalysed by 1-acyl-sn-glycerol-3-phosphate acyltransferase alpha (AGPAT1)
4. PA(18:1(9Z)/20:5(5Z,8Z,11Z,14Z,17Z)) + Water => DG(18:1(9Z)/20:5(5Z,8Z,11Z,14Z,17Z)/0:0) + Phosphate; catalysed by Phosphatidate phosphatase LPIN1 (LPIN1)
5. DG(18:1(9Z)/20:5(5Z,8Z,11Z,14Z,17Z)/0:0) + Eicosatetraenoyl-CoA => Coenzyme A + TG(18:1(9Z)/20:5(5Z,8Z,11Z,14Z,17Z)/20:4(8Z,11Z,14Z,17Z)); catalysed by Diacylglycerol O-acyltransferase 1 (DGAT1)

Linked pathways:
Glycolysis via Dihydroxyacetone phosphate

Proteins:
Glycerol-3-phosphate acyltransferase 1, mitochondrial (GPAM, Q9HCL2); Glycerol-3-phosphate dehydrogenase [NAD(+)], cytoplasmic (GPD1, P21695); 1-acyl-sn-glycerol-3-phosphate acyltransferase alpha (AGPAT1, Q99943); Diacylglycerol O-acyltransferase 1 (DGAT1, O75907); Phosphatidate phosphatase LPIN1 (LPIN1, Q14693)

Metabolites:
Coenzyme A; DG(18:1(9Z)/20:5(5Z,8Z,11Z,14Z,17Z)/0:0); Dihydroxyacetone phosphate; Eicosapentaenoyl-CoA; Eicosatetraenoyl-CoA; Glycerol 3-phosphate; Hydrogen Ion; LPA(18:1(9Z)/0:0); NAD; NADH; Oleoyl-CoA; PA(18:1(9Z)/20:5(5Z,8Z,11Z,14Z,17Z)); Phosphate; TG(18:1(9Z)/20:5(5Z,8Z,11Z,14Z,17Z)/20:4(8Z,11Z,14Z,17Z)); Water

References:
PMID 18238778, PMID 21873652, PMID 16214399, PMID 8944226, PMID 24549054, PMID 7772607, PMID 14702039, PMID 17974005

Pathway: De Novo Triacylglycerol Biosynthesis TG(18:1(9Z)/20:5(5Z,8Z,11Z,14Z,17Z)/20:4(8Z,11Z,14Z,17Z)) (SMP0022528, PW023403)